Nucleotide salvage pathway in Escherichia coli O157 H7 str EC536
Subsystem of AGORA2 Escherichia coli O157 H7 str EC536, a genome-scale metabolic model of Escherichia coli O157 H7 str EC536, version 2.01. It holds 4 reactions and 4 genes.

1. Adenine Phosphoribosyltransferase (ADPT), EC 2.4.2.7, 2.4.2.8
   Adenine + 5-Phospho-alpha-D-ribose 1-diphosphate → AMP + Diphosphate  (cytosol)
   Genes: EC536_RS0117495
   Rhea 16612; KEGG R00190; MetaNetX MNXR95482

2. Guanine Phosphoribosyltransferase (GUAPRT), EC 2.4.2.22, 2.4.2.7, 2.4.2.8
   Guanine + 5-Phospho-alpha-D-ribose 1-diphosphate → GMP + Diphosphate  (cytosol)
   Genes: EC536_RS0108825 or EC536_RS0120875
   Rhea 25427; KEGG R01229; MetaNetX MNXR100409

3. Hypoxanthine Phosphoribosyltransferase (Hypoxanthine) (HXPRT), EC 2.4.2.8
   Hypoxanthine + 5-Phospho-alpha-D-ribose 1-diphosphate → IMP + Diphosphate  (cytosol)
   Genes: EC536_RS0108825
   Rhea 17976; KEGG R01132; MetaNetX MNXR100752

4. uracil phosphoribosyltransferase (UPPRT), EC 2.4.2.9
   5-Phospho-alpha-D-ribose 1-diphosphate + uracil → Diphosphate + UMP  (cytosol)
   Genes: EC536_RS0125385 and unknown gene
   KEGG R00966; MetaNetX MNXR105142